Starch and sucrose metabolism in Lactobacillus plantarum 16
Subsystem of AGORA2 Lactobacillus plantarum 16, a genome-scale metabolic model of Lactobacillus plantarum 16, version 2.01. It holds 19 reactions and 24 genes.
Reactions are grouped by the subsystem they have in other AGORA2 strains.

reaction | equation | compartment | EC | gene rule | PMID
Maltodextrin glucosidase (dextrin) | Dextrin + 5 H2O -> 6 D-glucose | cytoplasm | 3.2.1.20 | LP16_RS00755 or LP16_RS00830 | -
Maltose phosphorylase | Maltose + phosphate <-> beta D-Glucose 1-phosphate + D-glucose | cytoplasm | 2.4.1.8 | (WP_003645091.1 or WP_016526865.1 or LP16_RS06690 or LP16_RS13780 or LP16_RS00790) and (LP16_RS06690 or WP_003645672.1 or LP16_RS13780 or LP16_RS00790) | -
alpha,alpha-Trehalose:orthophosphate beta-D-glucosyltransferase | phosphate + Trehalose <-> beta D-Glucose 1-phosphate + D-glucose | cytoplasm | 2.4.1.64 | (WP_003645091.1 or WP_016526865.1 or LP16_RS06690 or LP16_RS13780 or LP16_RS00790) and (LP16_RS06690 or WP_003645672.1 or LP16_RS13780 or LP16_RS00790) | -
Sucrose:sucrose 1F-beta-D-fructosyltransferase | 2 Sucrose <-> 1F-beta-D-Fructosylsucrose + D-glucose | cytoplasm | - | LP16_RS10985 or WP_016526939.1 or LP16_RS02435 or WP_003645843.1 | -
beta-fructofuranosidase | H2O + Sucrose 6-phosphate -> D-Fructose + D-Glucose 6-phosphate | cytoplasm | 3.2.1.26 | - | -
trehalose 6-phosphate:phosphate b-D-glucosyltransferase | phosphate + alpha,alpha-Trehalose 6-phosphate <-> D-Glucose 1-phosphate + D-Glucose 6-phosphate | cytoplasm | 2.4.1.216 | LP16_RS00125 | -
3 phospho D glyceroyl phosphate alpha D glucose 1 phosphate 6 phosphotransferase | 3-Phospho-D-glyceroyl phosphate + D-Glucose 1-phosphate <-> 3-Phospho-D-glycerate + Alpha-D-Glucose 1,6-bisphosphate | cytoplasm | - | LP16_RS07365 | -
glycogen synthase (ADPGlc) | ADP alpha-D-glucoside(2-) -> ADP + Glycogen + H+ | cytoplasm | 2.4.1.21 | LP16_RS00100 | -
glycogen phosphorylase | Glycogen + phosphate -> D-Glucose 1-phosphate | cytoplasm | - | LP16_RS00105 or WP_003643612.1 | -
Isomaltose 6-alpha-D-glucanohydrolase | H2O + Isomaltose, Brachiose -> 2 D-glucose | cytoplasm | 3.2.1.10 | LP16_RS00830 or LP16_RS00755 | -
maltose-6-phosphate hydrolase | H2O + Maltose 6-phosphate -> D-Glucose 6-phosphate + D-glucose | cytoplasm | 3.2.1.122 | - | -
Maltodextrin glucosidase (maltoheptaose) | H2O + maltoheptaose -> D-glucose + Maltohexaose | cytoplasm | 3.2.1.1 | LP16_RS00830 or LP16_RS00755 | -
Maltodextrin glucosidase (maltohexaose) | H2O + Maltohexaose -> D-glucose + maltopentaose | cytoplasm | 3.2.1.1 | LP16_RS00755 or LP16_RS00830 | -
Maltodextrin glucosidase (maltopentaose) | H2O + maltopentaose -> D-glucose + Maltotetraose | cytoplasm | 3.2.1.1 | LP16_RS00755 or LP16_RS00830 | -
Maltodextrin glucosidase (maltotetraose) | H2O + Maltotetraose -> D-glucose + maltotriose | cytoplasm | 3.2.1.1 | LP16_RS00830 or LP16_RS00755 | -
Maltodextrin Glucosidase (Maltotriose) | H2O + maltotriose -> D-glucose + Maltose | cytoplasm | 3.2.1.20 | LP16_RS00755 or LP16_RS00830 | -
Alpha-Glucosidase | H2O + Maltose -> 2 D-glucose | cytoplasm | 3.2.1.20 | LP16_RS00755 or LP16_RS00830 or WP_003645670.1 or LP16_RS13795 or LP16_RS12750 or WP_016527353.1 | -
maltose O-acetyltransferase | Acetyl-CoA + Maltose <-> Acetyl-maltose + CoA | cytoplasm | 2.3.1.79 | LP16_RS10945 or WP_003644841.1 | -
trehalose-6-phosphate hydrolase | H2O + alpha,alpha-Trehalose 6-phosphate -> D-Glucose 6-phosphate + D-glucose | cytoplasm | 3.2.1.93 | LP16_RS01115 | -

Genes: LP16_RS00755, LP16_RS00830, LP16_RS07365, LP16_RS00105, WP_003643612.1, LP16_RS00100, WP_003645670.1, LP16_RS13795, LP16_RS12750, WP_016527353.1, LP16_RS10945, WP_003644841.1, WP_003645091.1, WP_016526865.1, LP16_RS06690, LP16_RS13780, LP16_RS00790, WP_003645672.1, LP16_RS10985, WP_016526939.1, LP16_RS02435, WP_003645843.1, LP16_RS01115, LP16_RS00125